Cardiolipin Biosynthesis CL(14:0/18:2(9Z,12Z)/22:5(4Z,7Z,10Z,13Z,16Z)/18:0) (SMP0275642)

Organism: Mus musculus
Category: Metabolite Pathway / Metabolic

Summary
Cardiolipin (CL) is an important component of the inner mitochondrial membrane where it constitutes about 20% of the total lipid composition. It is essential for the optimal function of numerous enzymes that are involved in mitochondrial energy metabolism (Wikipedia). Cardiolipin biosynthesis occurs mainly in the mitochondria, but there also exists an alternative synthesis route for CDP-diacylglycerol that takes place in the endoplasmic reticulum. This second route may supplement this pathway. All membrane-localized enzymes are coloured dark green in the image. First, dihydroxyacetone phosphate (or glycerone phosphate) from glycolysis is used by the cytosolic enzyme glycerol-3-phosphate dehydrogenase [NAD(+)] to synthesize sn-glycerol 3-phosphate. Second, the mitochondrial outer membrane enzyme glycerol-3-phosphate acyltransferase esterifies an acyl-group to the sn-1 position of sn-glycerol 3-phosphate to form 1-acyl-sn-glycerol 3-phosphate (lysophosphatidic acid or LPA). Third, the enzyme 1-acyl-sn-glycerol-3-phosphate acyltransferase converts LPA into phosphatidic acid (PA or 1,2-diacyl-sn-glycerol 3-phosphate) by esterifying an acyl-group to the sn-2 position of the glycerol backbone. PA is then transferred to the inner mitochondrial membrane to continue cardiolipin synthesis. Fourth, magnesium-dependent phosphatidate cytidylyltransferase catalyzes the conversion of PA into CDP-diacylglycerol. Fifth, CDP-diacylglycerol--glycerol-3-phosphate 3-phosphatidyltransferase synthesizes phosphatidylglycerophosphate (PGP). Sixth, phosphatidylglycerophosphatase and protein-tyrosine phosphatase dephosphorylates PGP to form phosphatidylglycerol (PG). Last, cardiolipin synthase catalyzes the synthesis of cardiolipin by transferring a phosphatidyl group from a second CDP-diacylglycerol to PG. It requires a divalent metal cation cofactor.

References
PMID 3027100, PMID 3755721, PMID 3015943, PMID 1721057, PMID 16682971, PMID 16141072